Cardiolipin Biosynthesis CL(i-15:0/a-17:0/i-18:0/a-21:0) (SMP0422508)

Organism: Mus musculus
Category: Metabolite Pathway / Metabolic

Description:
Cardiolipin (CL) is an important component of the inner mitochondrial membrane where it constitutes about 20% of the total lipid composition. It is essential for the optimal function of numerous enzymes that are involved in mitochondrial energy metabolism (Wikipedia). Cardiolipin biosynthesis occurs mainly in the mitochondria, but there also exists an alternative synthesis route for CDP-diacylglycerol that takes place in the endoplasmic reticulum. This second route may supplement this pathway. All membrane-localized enzymes are coloured dark green in the image. First, dihydroxyacetone phosphate (or glycerone phosphate) from glycolysis is used by the cytosolic enzyme glycerol-3-phosphate dehydrogenase [NAD(+)] to synthesize sn-glycerol 3-phosphate. Second, the mitochondrial outer membrane enzyme glycerol-3-phosphate acyltransferase esterifies an acyl-group to the sn-1 position of sn-glycerol 3-phosphate to form 1-acyl-sn-glycerol 3-phosphate (lysophosphatidic acid or LPA). Third, the enzyme 1-acyl-sn-glycerol-3-phosphate acyltransferase converts LPA into phosphatidic acid (PA or 1,2-diacyl-sn-glycerol 3-phosphate) by esterifying an acyl-group to the sn-2 position of the glycerol backbone. PA is then transferred to the inner mitochondrial membrane to continue cardiolipin synthesis. Fourth, magnesium-dependent phosphatidate cytidylyltransferase catalyzes the conversion of PA into CDP-diacylglycerol. Fifth, CDP-diacylglycerol--glycerol-3-phosphate 3-phosphatidyltransferase synthesizes phosphatidylglycerophosphate (PGP). Sixth, phosphatidylglycerophosphatase and protein-tyrosine phosphatase dephosphorylates PGP to form phosphatidylglycerol (PG). Last, cardiolipin synthase catalyzes the synthesis of cardiolipin by transferring a phosphatidyl group from a second CDP-diacylglycerol to PG. It requires a divalent metal cation cofactor.

Proteins:
Glycerol-3-phosphate dehydrogenase [NAD(+)], cytoplasmic (Gpd1, P13707); Glycerol-3-phosphate dehydrogenase [NAD(+)], cytoplasmic (Gpd1, Q5DTS5); 1-Acyl-sn-glycerol-3-phosphate acyltransferase epsilon (Agpat5, Q9D1E8); 1-acyl-sn-glycerol-3-phosphate acyltransferase epsilon (Agpat5, Q8CGN6); Phosphatidate cytidylyltransferase 2 (Cds2, Q99L43); Phosphatidate cytidylyltransferase 2 (Cds2, Q6NSU1); CDP-diacylglycerol--glycerol-3-phosphate 3-phosphatidyltransferase, mitochondrial (Pgs1, Q8BHF7); CDP-diacylglycerol--glycerol-3-phosphate 3-phosphatidyltransferase, mitochondrial (Pgs1, Q8R4R7); Phosphatidylglycerophosphatase and protein-tyrosine phosphatase 1 (Ptpmt1, Q66GT5); Phosphatidylglycerophosphatase and protein-tyrosine phosphatase 1 (Ptpmt1, Q9D622); Glycerol-3-phosphate acyltransferase; Cardiolipin synthase

Genes in the diagram:
Gpam, Crls1

Metabolites:
Anteisoheptadecanoyl-CoA; CDP-DG(i-15:0/a-17:0); CDP-DG(i-18:0/a-21:0); Coenzyme A; Cytidine monophosphate; Cytidine triphosphate; Dihydroxyacetone phosphate; Glycerol 3-phosphate; Hydrogen Ion; Isopentadecanoyl-CoA; LysoPA(i-15:0/0:0); NAD; NADH; PG(16:0/16:0); Phosphate; Pyrophosphate; Water

Reactions among these elements:
1. Dihydroxyacetone phosphate + NADH => Glycerol 3-phosphate + NAD; catalysed by Glycerol-3-phosphate dehydrogenase [NAD(+)], cytoplasmic (Gpd1)
2. Isopentadecanoyl-CoA + Glycerol 3-phosphate => Coenzyme A + LysoPA(i-15:0/0:0); catalysed by Glycerol-3-phosphate acyltransferase

References:
PMID 3027100, PMID 3755721, PMID 3015943, PMID 1721057, PMID 16682971, PMID 16141072